1682.258 (emmamglass/ProbioticsAndWomensHealth): Pentose phosphate pathway
Organism: Bifidobacterium longum subsp. infantis
16 reactions and 25 genes.
The model file names no subsystems; reactions are grouped by the subsystem or pathway that their identifiers have in BiGG, VMH, KEGG or MetaCyc, so a group may be only a fragment of its pathway.
Identifiers like phau:PH4a_17015 are KEGG genes, often of other species, which seem to stand in for this genome's matching genes.

reaction | equation | compartment | EC | gene rule | PMID
rxn33469_c: Ribokinase | ATP + D-Ribose <=> ADP + H+ + ribose-5-phosphate | cytosol | 2.7.1.15 | phau:PH4a_17015 or bprs:CK3_34640 or mbj:KQ51_01759 or svi:Svir_18020 or rgn:RGna_10865 or blx:GS08_06085 or blon:BLIJ_0645 or amq:AMETH_1761 | -
rxn38284_c: 5-phosphoribose isomerase | ribose-5-phosphate <=> D-Ribulose5-phosphate | cytosol | 5.3.1.6 | bln:Blon_2191 | -
rxn28146_c: Erythrose-4-Phosphate Epimerase | D-Ribulose5-phosphate <=> D-Xylulose5-phosphate | cytosol | 5.1.3.1 | bll:BLJ_1016 | -
rxn34273_c: Transketolase | alpha-D-Ribose 5-phosphate + D-Xylulose5-phosphate <=> Glyceraldehyde3-phosphate + Sedoheptulose7-phosphate | cytosol | 2.2.1.1 | erl:AOC36_08270 or bln:Blon_1096 or kol:Kole_0993 | -
rxn27536_c: D-Fructose 6-phosphate:D-glyceraldehyde-3-phosphate glycolaldehyde transferase | D-Xylulose5-phosphate + D-Erythrose4-phosphate <=> 6-O-phosphonato-beta-D-fructofuranose + Glyceraldehyde3-phosphate | cytosol | 2.2.1.1 | erl:AOC36_08270 or bln:Blon_1096 or kol:Kole_0993 | -
rxn03884_c: 2-Dehydro-3-Deoxy-D-Gluconate-6-Phosphate D-Glyceraldehyde-3-Phosphate-Lyase | 2-Keto-3-deoxy-6-phosphogluconate <=> Pyruvate + Glyceraldehyde3-phosphate | cytosol | 4.1.2.-, 4.1.2.14 | hsl:OE_1665R | -
rxn32050_c: 2-dehydro-3-deoxy-D-gluconate D-glyceraldehyde-lyase (pyruvate-forming) | 2-keto-3-deoxygluconate <=> D-Glyceraldehyde + Pyruvate | cytosol | 4.1.2.-, 4.1.2.51 | hsl:OE_1665R | -
rxn33318_c: Transaldolase | Glyceraldehyde3-phosphate + Sedoheptulose7-phosphate <=> D-fructose-6-phosphate + D-Erythrose4-phosphate | cytosol | 2.2.1.2 | bln:Blon_1095 | -
rxn01187_c: D-Xylulose 5-Phosphate D-Glyceraldehyde-3-Phosphate-Lyase (Adding Phosphate; Acetyl-Phosphate-Forming) | Phosphate + D-Xylulose5-phosphate => H2O + Glyceraldehyde3-phosphate + Acetylphosphate | cytosol | 4.1.2.22, 4.1.2.9 | bln:Blon_1722 | -
rxn38009_c: Phosphogluconate Dehydrogenase (Decarboxylating) | 6-Phospho-D-gluconate + NADP <=> NADPH + CO2 + D-Ribulose5-phosphate | cytosol | 1.1.1.351, 1.1.1.44 | bln:Blon_0207 or blon:BLIJ_0676 | -
rxn38273_c: 5-phosphoribose pyrophosphorylase | ATP + ribose-5-phosphate <=> AMP + H+ + PRPP | cytosol | 2.7.6.1 | bll:BLJ_0763 or blf:BLIF_0196 | -
rxn01987_c: Deoxyribokinase | deoxyribose-5-phosphate + ADP + H+ <=> Thyminose + ATP | cytosol | 2.7.1.15 | phau:PH4a_17015 or bprs:CK3_34640 or mbj:KQ51_01759 or svi:Svir_18020 or rgn:RGna_10865 or blx:GS08_06085 or blon:BLIJ_0645 or amq:AMETH_1761 | -
rxn38115_c: 6-phosphoglucose dehydrogenase | NADP + beta-D-Glucose 6-phosphate <=> 6-phospho-D-glucono-1-5-lactone + NADPH + H+ | cytosol | 1.1.1.49 | bln:Blon_0210 | -
rxn19018_c: 6-Phosphogluconolactonase | H2O + 6-phospho-D-glucono-1-5-lactone <=> H+ + 6-Phospho-D-gluconate | cytosol | 3.1.1.31 | bln:Blon_0208 | -
rxn34262_c: Phosphoglucomutase | Ribose 1-phosphate <=> alpha-D-Ribose 5-phosphate | cytosol | 5.4.2.2, 5.4.2.7 | stur:STURON_00823 or bll:BLJ_1703 | -
rxn27876_c: ATP:(R)-glycerate 2-phosphotransferase | ATP + Glycerate <=> ADP + H+ + 2-Phospho-D-glycerate | cytosol | 2.7.1.-, 2.7.1.165, 2.7.1.31 | bln:Blon_1484 | -

Genes: bll:BLJ_1016, bln:Blon_2191, erl:AOC36_08270, bln:Blon_1096, kol:Kole_0993, phau:PH4a_17015, bprs:CK3_34640, mbj:KQ51_01759, svi:Svir_18020, rgn:RGna_10865, blx:GS08_06085, blon:BLIJ_0645, amq:AMETH_1761, hsl:OE_1665R, bln:Blon_0210, bln:Blon_0207, blon:BLIJ_0676, bll:BLJ_0763, blf:BLIF_0196, stur:STURON_00823, bll:BLJ_1703, bln:Blon_0208, bln:Blon_1484, bln:Blon_1722, bln:Blon_1095